# Sulfur cycle - Vibrio ziniensis
KEGG pathway vzi01320
Organism: Vibrio ziniensis (Prokaryotes > Bacteria > other Gammaproteobacteria > Vibrio)
Projected from a reference pathway through KEGG orthologs, so not all of it need apply to this organism.
Only part of this genome's gene assignments is listed here.
Class: Pathway map

Assimilatory sulfate reduction, sulfate => H2S (module M00176, complete in this genome)
1) Sulfate => Adenylyl sulfate. ATP + Sulfate <=> Diphosphate + Adenylyl sulfate (R00529, EC 2.7.7.4). Catalysed by sulfate adenylyltransferase subunit 1: cysN (G5S32_01535), cysN (G5S32_13980); sulfate adenylyltransferase subunit 2: cysD (G5S32_01530), cysD (G5S32_14000).
2) Adenylyl sulfate => 3'-Phosphoadenylyl sulfate. ATP + Adenylyl sulfate <=> ADP + 3'-Phosphoadenylyl sulfate (R00509, EC 2.7.1.25). Catalysed by adenylylsulfate kinase: cysC (G5S32_01540), cysC (G5S32_13990).
3) 3'-Phosphoadenylyl sulfate => Sulfite. Reaction R02021.
4) Sulfite => Hydrogen sulfide. Hydrogen sulfide + 3 NADP+ + 3 H2O <=> Sulfite + 3 NADPH + 3 H+ (R00858, EC 1.8.1.2). Catalysed by sulfite reductase (NADPH) hemoprotein beta-component: cysI (G5S32_13125).

Further reactions
- Hydrogen sulfide => L-Cysteine. O-Acetyl-L-serine + Hydrogen sulfide <=> L-Cysteine + Acetate (R00897, EC 2.5.1.47). Catalysed by cysteine synthase: cysK (G5S32_03980).

Modules complete in this genome
- Cysteine biosynthesis, serine => cysteine (M00021)
- Assimilatory sulfate reduction, sulfate => H2S (M00176)
